One subsystem of Path2Models BMID000000140843, a genome-scale metabolic model of Staphylococcus aureus (strain JH1): 6 reactions and 10 genes.
The model assigns no subsystems; reactions are grouped by the KEGG pathway of their KEGG reaction, so a group may be only a fragment of its pathway. Arrows are two-way because the pipeline did not curate directions.

reaction | equation | compartment | EC | gene rule | PMID
R03898 | H2O + citraconate(2-) <=> D-erythro-3-methylmalate(2-) | intracellular | 4.2.1.35 | SaurJH1_2133 or SaurJH1_2134 | -
(2R,3S)-3-methylmalate:NAD+ oxidoreductase | NADH(2-) + CO(2) + 2-oxobutanoate <=> D-erythro-3-methylmalate(2-) + NAD(+) | intracellular | 1.1.1.85, 1.1.1.n5 | SaurJH1_2132 | -
(R)-2-Methylmalate hydro-lyase | H2O + citraconate(2-) <=> D-citramalate(2-) | intracellular | 4.2.1.35 | SaurJH1_2133 or SaurJH1_2134 | -
pyruvate:pyruvate acetaldehydetransferase (decarboxylating) | H(+) + 2 pyruvate <=> CO(2) + 2-acetyllactate | intracellular | 2.2.1.6, 4.1.3.18 | SaurJH1_2128 or SaurJH1_2129 or SaurJH1_2276 | -
2-Acetolactate carboxy-lyase | H(+) + 2-acetyllactate <=> CO(2) + (R)-acetoin | intracellular | 4.1.1.5 | SaurJH1_2275 or SaurJH1_2677 | -
Itaconate:CoA ligase (ADP-forming) | CoA + itaconate(2-) + ATP <=> itaconyl-CoA(5-) + ADP + phosphate | intracellular | 6.2.1.5 | SaurJH1_1329 or SaurJH1_1330 | -

Genes: SaurJH1_2133, SaurJH1_2134, SaurJH1_2132, SaurJH1_2128, SaurJH1_2129, SaurJH1_2276, SaurJH1_2275, SaurJH1_2677, SaurJH1_1329, SaurJH1_1330

Subsystem: C5-Branched dibasic acid metabolism